48467.0 (lanl/friendlyNets): Reactions with no subsystem (part 1 of 2)
Organism: Prosthecobacter debontii
246 reactions and 219 genes.

reaction | equation | compartment | EC | gene rule | PMID
rxn05250_c0: FACOAL160(ISO) | fa6 + ATP + CoA → AMP + fa6coa + PPi | cytosol | 6.2.1.3 | SKA90490.1 or SKB07406.1 | -
rxn02632_c0: (S,S)-Butane-2,3-diol:NAD+ oxidoreductase | NAD + (S,S)-2,3-Butanediol ⇌ NADH + (S)-Acetoin + H+ | cytosol | - | SKB02204.1 | -
rxn05457_c0: [Acyl-carrier-protein] acetyltransferase | Myristoyl-ACP + CoA ⇌ Myristoyl-CoA + ACP | cytosol | - | SKB05990.1 | -
rxn05459_c0: stearyl-ACP:[acyl-carrier-protein] transferase | Octodecanoyl-ACP + CoA + H+ ⇌ strcoa + ACP | cytosol | 2.3.1.3 | SKB05990.1 | -
rxn08017_c0: acyl-[acyl-carrier-protein] synthetase  (n-C16:1) | hexadecenoate + ATP + ACP → Hexadecenoyl-ACP + PPi + AMP + 2 H+ | cytosol | 6.2.1.20 | SKB07215.1 or SKA81994.1 | -
rxn08020_c0: laurate-[acyl-carrier-protein] ligase | ddca + ATP + ACP → PPi + AMP + H+ + Dodecanoyl-ACP | cytosol | 6.2.1.20 | SKB07215.1 or SKA81994.1 | -
rxn08546_c0: glycerol-3-phosphate acyltransferase (C12:0) | Glycerol-3-phosphate + Dodecanoyl-ACP → 1-dodecanoyl-sn-glycerol 3-phosphate + ACP | cytosol | 2.3.1.15 | SKB07215.1 or SKA81994.1 | -
rxn08015_c0: acyl-[acyl-carrier-protein] synthetase  (n-C14:1) | tetradecenoate + ATP + ACP → PPi + AMP + 2 H+ + Tetradecenoyl-ACP | cytosol | 6.2.1.20 | SKB07215.1 or SKA81994.1 | -
rxn08548_c0: glycerol-3-phosphate acyltransferase (C14:1) | Tetradecenoyl-ACP + 2 H+ + Glycerol-3-phosphate → 1-tetradec-7-enoyl-sn-glycerol 3-phosphate + ACP | cytosol | 2.3.1.15 | SKB07215.1 or SKA81994.1 | -
bio1: biomass | 0.00280616 Siroheme + 0.0250106 core oligosaccharide lipid A + 0.00280616 Calomide + 0.00280616 Tetrahydrofolate + 0.00280616 Ubiquinone-8 + 0.00280616 Heme + 0.00280616 Fe2+ + 0.0250106 Peptidoglycan polymer (n subunits) + 0.00280616 Menaquinone 8 + 0.00280616 Riboflavin + 0.00280616 NAD + 40.1102 ATP + 0.219088 L-Glutamate + 0.0908319 UTP + 0.00280616 FMN + 0.00280616 Spermidine + 0.00280616 CoA + 0.0311453 phosphatidylethanolamine dioctadecanoyl + 0.0311453 Phosphatidylglycerol dioctadecanoyl + 0.00280616 Sulfate + 0.427934 L-Alanine + DNA replication + 0.00280616 Mn2+ + 0.00280616 Zn2+ + 0.211073 L-Threonine + 0.00280616 10-Formyltetrahydrofolate + 0.00280616 Pyridoxal phosphate + 0.00280616 BIOT + 0.00280616 ACP + 0.246697 L-Arginine + 0.00280616 S-Adenosyl-L-methionine + 0.0157642 TTP + Protein biosynthesis + 0.135407 GTP + 0.375389 L-Leucine + 0.00280616 GSH + 0.00280616 Co2+ + 0.00280616 Cu2+ + 0.200831 L-Aspartate + 0.184355 L-Proline + 0.0841036 CTP + 0.00280616 2-Demethylmenaquinone 8 + 0.241799 L-Isoleucine + 0.219088 L-Glutamine + 0.00280616 NADP + 0.00280616 5-Methyltetrahydrofolate + 0.00280616 Ca2+ + 0.50987 Glycine + 0.154519 L-Phenylalanine + RNA transcription + 0.00280616 Putrescine + 0.0311453 Stearoylcardiolipin (B. subtilis) + 0.0162769 dCTP + 0.200831 L-Asparagine + 0.127801 L-Methionine + 0.00280616 UDP-N-acetylglucosamine + 0.0157642 dATP + 0.00280616 Cl- + 0.352233 L-Valine + 0.0250106 Bactoprenyl diphosphate + 0.120677 L-Tyrosine + 0.0472019 L-Tryptophan + 0.0162769 dGTP + 0.00280616 fe3 + 0.0761465 L-Cysteine + 0.00280616 TPP + 0.0792636 L-Histidine + 35.5403 H2O + 0.00280616 FAD + 0.179456 L-Serine + 0.00280616 K+ + 0.285438 L-Lysine + 0.00280616 Mg → Biomass + 0.00280616 Dimethylbenzimidazole + 0.00280616 apo-ACP + 40 ADP + 40 H+ + 0.4846 PPi + 39.9972 Phosphate + 0.0250106 Peptidoglycan polymer (n-1 subunits) + 0.00280616 Cobinamide | cytosol | - | - | -
rxn10199_c0: Peptidoglycan subunit synthesis | Peptidoglycan polymer (n-1 subunits) + Undecaprenyl-diphospho-N-acetylmuramoyl--N-acetylglucosamine-L-ala-D-glu-meso-2-6-diaminopimeloyl-D-ala-D-ala ⇌ Bactoprenyl diphosphate + Peptidoglycan polymer (n subunits) | cytosol | - | SKA91687.1 or SKA80225.1 or SKB00825.1 | -
rxn13783_c0: DNA replication | → DNA replication | cytosol | - | SKB02782.1 or (SKA98385.1 and SKB08294.1 and SKA85872.1 and SKB00822.1 and SKA76341.1 and SKB01591.1 and SKB00152.1 and SKA77294.1 and SKB01576.1 and SKA89636.1 and SKB05266.1 and (SKA88490.1 or SKB04153.1) and SKA89123.1 and SKB03716.1) | -
rxn12637_c0: aminopeptidase | gly-asp-L + H2O ⇌ Glycine + L-Aspartate | cytosol | 3.4.13.18 | SKB06234.1 or SKA77023.1 | -
rxn12846_c0: Gly-Phe aminopeptidase | Gly-Phe + H2O ⇌ L-Phenylalanine + Glycine | cytosol | 3.4.11.2 | SKB06234.1 or SKA77023.1 | -
rxn12641_c0: aminopeptidase | H2O + L-alanylglycine ⇌ L-Alanine + Glycine | cytosol | 3.4.13.18 | SKB06234.1 or SKA77023.1 | -
rxn12847_c0: Gly-Try aminopeptidase | Gly-Tyr + H2O ⇌ Glycine + L-Tyrosine | cytosol | 3.4.11.2 | SKB06234.1 or SKA77023.1 | -
rxn12646_c0: aminopeptidase | Gly-Gln + H2O ⇌ Glycine + L-Glutamine | cytosol | 3.4.13.18 | SKB06234.1 or SKA77023.1 | -
rxn12844_c0: Gly-Cys aminopeptidase | Gly-Cys + H2O ⇌ Glycine + L-Cysteine | cytosol | 3.4.11.2 | SKB06234.1 or SKA77023.1 | -
rxn12634_c0: methionyl aminopeptidase | gly-glu-L + H2O ⇌ L-Glutamate + Glycine | cytosol | - | SKB06234.1 or SKA77023.1 | -
rxn01210_c0: 10-Formyltetrahydrofolate:L-glutamate ligase (ADP-forming) | 10-Formyltetrahydrofolate + ATP + L-Glutamate → 10-Formyl-THF-L-glutamate + ADP + Phosphate + H+ | cytosol | 6.3.2.12, 6.3.2.17 | SKA80771.1 and SKA80771.1 | -
rxn12640_c0: methionyl aminopeptidase | H2O + ala-L-glu-L ⇌ L-Glutamate + L-Alanine | cytosol | - | SKB06234.1 or SKA77023.1 | -
rxn02792_c0: gamma-glutamyltranspeptidase family protein | L-Glutamate + H+ + L-3-Cyanoalanine → gamma-Glutamyl-3-aminopropiononitrile + H2O + CO2 | cytosol | 2.3.2.2 | SKA77031.1 | -
rxn12644_c0: methionyl aminopeptidase | H2O + ala-L-Thr-L ⇌ L-Threonine + L-Alanine | cytosol | - | SKB06234.1 or SKA77023.1 | -
rxn12639_c0: aminopeptidase | Ala-Gln + H2O ⇌ L-Alanine + L-Glutamine | cytosol | 3.4.13.18 | SKB06234.1 or SKA77023.1 | -
rxn12633_c0: aminopeptidase | H2O + ala-L-asp-L ⇌ L-Alanine + L-Aspartate | cytosol | 3.4.13.18 | SKB06234.1 or SKA77023.1 | -
rxn12642_c0: aminopeptidase | Ala-His + H2O ⇌ L-Alanine + L-Histidine | cytosol | 3.4.13.18 | SKB06234.1 or SKA77023.1 | -
rxn12636_c0: methionyl aminopeptidase | met-L-ala-L + H2O + H+ ⇌ L-Alanine + L-Methionine | cytosol | - | SKB06234.1 or SKA77023.1 | -
rxn11251_c0: UDP-N-acetylmuramate-alanine ligase | ATP + L-Alanine + UDP-MurNAc → H2O + ADP + Phosphate + UDP-N-acetylmuramoyl-L-alanine | cytosol | - | - | -
rxn12635_c0: aminopeptidase | H2O + Gly-Met ⇌ Glycine + L-Methionine | cytosol | 3.4.13.18 | SKB06234.1 or SKA77023.1 | -
rxn12845_c0: Gly-Leu aminopeptidase | Gly-Leu + H2O ⇌ Glycine + L-Leucine | cytosol | 3.4.11.2 | SKB06234.1 or SKA77023.1 | -
rxn12645_c0: methionyl aminopeptidase | H2O + gly-asn-L ⇌ Glycine + L-Asparagine | cytosol | - | SKB06234.1 or SKA77023.1 | -
rxn01816_c0: O-Succinyl-L-homoserine succinate-lyase (adding cysteine) | Cystathionine + Succinate + H+ ⇌ L-Cysteine + O-Succinyl-L-homoserine | cytosol | 2.5.1.48 | SKA86554.1 | -
rxn09240_c0: Sulfate adenyltransferase | GTP + Sulfate + H2O + ATP → GDP + APS + Phosphate + PPi + H+ | cytosol | - | SKA86894.1 and SKA86898.1 | -
rxn05256_c0: AMP,sulfite:thioredoxin-disulfide oxidoreductase(adenosine-5'-phosphosulfate-forming) | APS + trdrd → AMP + H+ + Sulfite + trdox | cytosol | 1.8.4.10 | SKA86902.1 | -
rxn07438_c0: peptide-methionine:thioredoxin-disulfide S-oxidoreductase | Peptide-L-methionine + H2O + trdox ⇌ Peptide-L-methionine (R)-S-oxide + trdrd | cytosol | 1.8.4.12 | SKA77550.1 | -
rxn05733_c0: O3-acetyl-L-serine:thiosulfate 2-amino-2-carboxyethyltransferase (reducing, L-cysteine-forming) | H2S2O3 + trdrd + O-Acetyl-L-serine → Acetate + Sulfite + trdox + H+ + L-Cysteine | cytosol | 2.5.1.47, 2.5.1.49 | SKA99231.1 | -
rxn09296_c0: hydrogen peroxide reductase (thioredoxin) | H2O2 + trdrd → 2 H2O + trdox | cytosol | 1.11.1.- | SKA80311.1 or SKA76894.1 or SKB04341.1 | -
rxn02898_c0: O-Succinylbenzoyl-CoA 1,4-dihydroxy-2-naphthoate-lyase | Succinylbenzoyl-CoA → CoA + 1-4-Dihydroxy-2-naphthoate | cytosol | 4.1.3.36 | SKA89201.1 | -
rxn08084_c0: 1-tetradecanoyl-sn-glycerol 3-phosphate O-acyltransferase (n-C14:0) | 1-tetradecanoyl-sn-glycerol 3-phosphate + H+ + Myristoyl-ACP → 1,2-ditetradecanoyl-sn-glycerol 3-phosphate + ACP | cytosol | 2.3.1.51 | SKA88277.1 or SKB05288.1 | -
rxn08307_c0: CDP-diacylglycerol synthetase (n-C14:0) | CTP + 1,2-ditetradecanoyl-sn-glycerol 3-phosphate → PPi + H+ + CDP-1,2-ditetradecanoylglycerol | cytosol | 2.7.7.41 | SKA99447.1 or SKA88284.1 | -
rxn09206_c0: Phosphatidylserine syntase (n-C14:0) | CDP-1,2-ditetradecanoylglycerol + L-Serine → phosphatidylserine ditetradecanoyl + CMP + 2 H+ | cytosol | 2.7.8.8 | SKA76314.1 | -
rxn09198_c0: Phosphatidylserine decarboxylase (n-C14:0) | 2 H+ + phosphatidylserine ditetradecanoyl → phosphatidylethanolamine ditetradecanoyl + CO2 | cytosol | 4.1.1.65 | SKB01263.1 | -
rxn09109_c0: Phosphatidylglycerol synthase (n-C14:0) | Glycerol-3-phosphate + CDP-1,2-ditetradecanoylglycerol ⇌ Phosphatidylglycerophosphate ditetradecanoyl + CMP | cytosol | 2.7.8.5 | SKB04180.1 or SKA98329.1 or SKA85940.1 | -
rxn10225_c0: isohexadecanoyl-phosphatidate cytidylyltransferase | 1,2-diisohexadecanoyl-sn-glycerol 3-phosphate + CTP → PPi + H+ + CDP-1,2-diisohexadecanoylglycerol | cytosol | 2.7.7.41 | SKA99447.1 or SKA88284.1 | -
rxn10231_c0: isohexadecanoyl-CDPdiacylglycerol-serine O-phosphatidyltransferase | CDP-1,2-diisohexadecanoylglycerol + L-Serine → Diisohexadecanoylphosphatidylserine + CMP + 2 H+ | cytosol | 2.7.8.8 | SKA76314.1 | -
rxn10237_c0: isohexadecanoyl-phosphatidylserine decarboxylase | 2 H+ + Diisohexadecanoylphosphatidylserine → Diisohexadecanoylphosphatidylethanolamine + CO2 | cytosol | 4.1.1.65 | SKB01263.1 | -
rxn10264_c0: isohexadecanoyl-CDPdiacylglycerol:sn-glycerol-3-phosphate 3-phosphatidyltransferase | Glycerol-3-phosphate + CDP-1,2-diisohexadecanoylglycerol ⇌ Diisohexadecanoylphosphatidylglycerophosphate + CMP | cytosol | 2.7.8.5 | SKB04180.1 or SKA98329.1 or SKA85940.1 | -
rxn11944_c0: Methyltransferase | S-Adenosyl-L-methionine + Tetrahydropteroyltri-L-glutamate → S-Adenosyl-homocysteine + 5-Methyltetrahydropteroyltri-L-glutamate + H+ | cytosol | 2.1.1.- | SKA77096.1 or SKA98176.1 | -
rxn08308_c0: CDP-diacylglycerol synthetase (n-C14:1) | 1,2-ditetradec-7-enoyl-sn-glycerol 3-phosphate + CTP → CDP-1,2-ditetradec-7-enoylglycerol + PPi + H+ | cytosol | 2.7.7.41 | SKA99447.1 or SKA88284.1 | -
rxn09110_c0: Phosphatidylglycerol synthase (n-C14:1) | Glycerol-3-phosphate + CDP-1,2-ditetradec-7-enoylglycerol ⇌ Phosphatidylglycerophosphate ditetradec-7-enoyl + CMP | cytosol | 2.7.8.5 | SKB04180.1 or SKA98329.1 or SKA85940.1 | -
rxn09207_c0: Phosphatidylserine syntase (n-C14:1) | L-Serine + CDP-1,2-ditetradec-7-enoylglycerol → CMP + 2 H+ + phosphatidylserine ditetradec-7-enoyl | cytosol | 2.7.8.8 | SKA76314.1 | -
rxn09199_c0: Phosphatidylserine decarboxylase (n-C14:1) | phosphatidylserine ditetradec-7-enoyl + 2 H+ → phosphatidylethanolamine ditetradec-7-enoyl + CO2 | cytosol | 4.1.1.65 | SKB01263.1 | -
rxn08669_c0: Glycerophosphodiester phosphodiesterase (Glycerophosphoglycerol) | Glycerophosphoglycerol + H2O → H+ + Glycerol-3-phosphate + Glycerol | cytosol | 3.1.4.46 | SKB07604.1 or SKA97255.1 | -
rxn10262_c0: isopentadecanoyl-CDPdiacylglycerol:sn-glycerol-3-phosphate 3-phosphatidyltransferase | Glycerol-3-phosphate + CDP-1,2-diisopentadecanoylglycerol ⇌ Diisopentadecanoylphosphatidylglycerophosphate + CMP | cytosol | 2.7.8.5 | SKB04180.1 or SKA98329.1 or SKA85940.1 | -
rxn10263_c0: anteisopentadecanoyl-CDPdiacylglycerol:sn-glycerol-3-phosphate 3-phosphatidyltransferase | Glycerol-3-phosphate + CDP-1,2-dianteisopentadecanoylglycerol ⇌ Dianteisopentadecanoylphosphatidylglycerophosphate + CMP | cytosol | 2.7.8.5 | SKB04180.1 or SKA98329.1 or SKA85940.1 | -
rxn09111_c0: Phosphatidylglycerol synthase (n-C16:0) | CDP-1,2-dihexadecanoylglycerol + Glycerol-3-phosphate ⇌ Phosphatidylglycerophosphate dihexadecanoyl + CMP | cytosol | 2.7.8.5 | SKB04180.1 or SKA98329.1 or SKA85940.1 | -
rxn09114_c0: Phosphatidylglycerol synthase (n-C18:1) | CDP-1,2-dioctadec-11-enoylglycerol + Glycerol-3-phosphate ⇌ Phosphatidylglycerophosphate dioctadec-11-enoyl + CMP | cytosol | 2.7.8.5 | SKB04180.1 or SKA98329.1 or SKA85940.1 | -
rxn08557_c0: glycerol-3-phosphate dehydrogenase (menaquinone-8) | Glycerol-3-phosphate + Menaquinone 8 → Glycerone-phosphate + Menaquinol 8 | cytosol | 1.1.99.5 | SKB01251.1 | -
rxn00743_c0: Glycerone phosphate phosphohydrolase (alkaline optimum) | H2O + Glycerone-phosphate → Phosphate + Glycerone | cytosol | 3.1.3.1, 3.1.3.2 | SKB03165.1 or SKA98172.1 or SKA86079.1 or SKA95098.1 or SKA86244.1 | -
rxn09113_c0: Phosphatidylglycerol synthase (n-C18:0) | Glycerol-3-phosphate + CDP-1,2-dioctadecanoylglycerol ⇌ Phosphatidylglycerophosphate dioctadecanoyl + CMP | cytosol | 2.7.8.5 | SKB04180.1 or SKA98329.1 or SKA85940.1 | -
rxn09106_c0: phosphatidylglycerol phosphate phosphatase (n-C18:0) | H2O + Phosphatidylglycerophosphate dioctadecanoyl → Phosphate + H+ + Phosphatidylglycerol dioctadecanoyl | cytosol | 3.1.3.27 | - | -
rxn10336_c0: stearoyl-cardiolipin synthase | 2 Phosphatidylglycerol dioctadecanoyl ⇌ Glycerol + Stearoylcardiolipin (B. subtilis) | cytosol | - | SKA82173.1 or SKA91845.1 | -
rxn10337_c0: isoheptadecanoyl-cardiolipin synthase | 2 Diisoheptadecanoylphosphatidylglycerol ⇌ Isoheptadecanoylcardiolipin (B. subtilis) + Glycerol | cytosol | - | SKA82173.1 or SKA91845.1 | -
rxn10338_c0: anteisoheptadecanoyl-cardiolipin synthase | 2 Dianteisoheptadecanoylphosphatidylglycerol ⇌ Anteisoheptadecanoylcardiolipin (B. subtilis) + Glycerol | cytosol | - | SKA82173.1 or SKA91845.1 | -
rxn10335_c0: myristoyl-cardiolipin synthase | 2 Phosphatidylglycerol ditetradecanoyl ⇌ Myristoylcardiolipin (B. subtilis) + Glycerol | cytosol | - | SKA82173.1 or SKA91845.1 | -
rxn10342_c0: isohexadecanoyl-cardiolipin synthase | 2 Diisohexadecanoylphosphatidylglycerol ⇌ Isohexadecanoylcardiolipin (B. subtilis) + Glycerol | cytosol | - | SKA82173.1 or SKA91845.1 | -
rxn10340_c0: isopentadecanoyl-cardiolipin synthase | 2 Diisopentadecanoylphosphatidylglycerol ⇌ Isopentadecanoylcardiolipin (B. subtilis) + Glycerol | cytosol | - | SKA82173.1 or SKA91845.1 | -
rxn10334_c0: palmitoyl-cardiolipin synthase | 2 Phosphatidylglycerol dihexadecanoyl ⇌ Palmitoylcardiolipin (B. subtilis) + Glycerol | cytosol | - | SKA82173.1 or SKA91845.1 | -
rxn10339_c0: isotetradecanoyl-cardiolipin synthase | 2 Diisotetradecanoylphosphatidylglycerol ⇌ Isotetradecanoylcardiolipin (B. subtilis) + Glycerol | cytosol | - | SKA82173.1 or SKA91845.1 | -
rxn10341_c0: anteisopentadecanoyl-cardiolipin synthase | 2 Dianteisopentadecanoylphosphatidylglycerol ⇌ Anteisopentadecanoylcardiolipin (B. subtilis) + Glycerol | cytosol | - | SKA82173.1 or SKA91845.1 | -
rxn08668_c0: Glycerophosphodiester phosphodiesterase (Glycerophosphoserine) | Glycerophosphoserine + H2O ⇌ L-Serine + H+ + Glycerol-3-phosphate | cytosol | 3.1.4.46 | SKB07604.1 or SKA97255.1 | -
rxn10228_c0: isotetradecanoyl-CDPdiacylglycerol-serine O-phosphatidyltransferase | CDP-1,2-diisotetradecanoylglycerol + L-Serine → Diisotetradecanoylphosphatidylserine + CMP + 2 H+ | cytosol | 2.7.8.8 | SKA76314.1 | -
rxn10234_c0: isotetradecanoyl-phosphatidylserine decarboxylase | 2 H+ + Diisotetradecanoylphosphatidylserine → Diisotetradecanoylphosphatidylethanolamine + CO2 | cytosol | 4.1.1.65 | SKB01263.1 | -
rxn09209_c0: Phosphatidylserine syntase (n-C16:1) | CDP-1,2-dihexadec-9-enoylglycerol + L-Serine → phosphatidylserine dihexadec-9-enoyl + CMP + 2 H+ | cytosol | 2.7.8.8 | SKA76314.1 | -
rxn09201_c0: Phosphatidylserine decarboxylase (n-C16:1) | 2 H+ + phosphatidylserine dihexadec-9-enoyl → phosphatidylethanolamine dihexadec-9enoyl + CO2 | cytosol | 4.1.1.65 | SKB01263.1 | -
rxn10230_c0: anteisopentadecanoyl-CDPdiacylglycerol-serine O-phosphatidyltransferase | CDP-1,2-dianteisopentadecanoylglycerol + L-Serine → Dianteisopentadecanoylphosphatidylserine + CMP + 2 H+ | cytosol | 2.7.8.8 | SKA76314.1 | -
rxn10236_c0: anteisopentadecanoyl-phosphatidylserine decarboxylase | 2 H+ + Dianteisopentadecanoylphosphatidylserine → Dianteisopentadecanoylphosphatidylethanolamine + CO2 | cytosol | 4.1.1.65 | SKB01263.1 | -
rxn10227_c0: anteisoheptadecanoyl-CDPdiacylglycerol-serine O-phosphatidyltransferase | CDP-1,2-dianteisoheptadecanoylglycerol + L-Serine → Dianteisoheptadecanoylphosphatidylserine + CMP + 2 H+ | cytosol | 2.7.8.8 | SKA76314.1 | -
rxn10233_c0: anteisoheptadecanoyl-phosphatidylserine decarboxylase | 2 H+ + Dianteisoheptadecanoylphosphatidylserine → Dianteisoheptadecanoylphosphatidylethanolamine + CO2 | cytosol | 4.1.1.65 | SKB01263.1 | -
rxn09210_c0: Phosphatidylserine syntase (n-C18:0) | L-Serine + CDP-1,2-dioctadecanoylglycerol → CMP + 2 H+ + phosphatidylserine dioctadecanoyl | cytosol | 2.7.8.8 | SKA76314.1 | -
rxn09202_c0: Phosphatidylserine decarboxylase (n-C18:0) | phosphatidylserine dioctadecanoyl + 2 H+ → phosphatidylethanolamine dioctadecanoyl + CO2 | cytosol | 4.1.1.65 | SKB01263.1 | -
rxn09205_c0: Phosphatidylserine syntase (n-C12:0) | L-Serine + CDP-1,2-didodecanoylglycerol → CMP + 2 H+ + phosphatidylserine didodecanoyl | cytosol | 2.7.8.8 | SKA76314.1 | -
rxn09197_c0: Phosphatidylserine decarboxylase (n-C12:0) | phosphatidylserine didodecanoyl + 2 H+ → phosphatidylethanolamine didodecanoyl + CO2 | cytosol | 4.1.1.65 | SKB01263.1 | -
rxn10229_c0: isopentadecanoyl-CDPdiacylglycerol-serine O-phosphatidyltransferase | L-Serine + CDP-1,2-diisopentadecanoylglycerol → CMP + 2 H+ + Diisopentadecanoylphosphatidylserine | cytosol | 2.7.8.8 | SKA76314.1 | -
rxn10235_c0: isopentadecanoyl-phosphatidylserine decarboxylase | Diisopentadecanoylphosphatidylserine + 2 H+ → Diisopentadecanoylphosphatidylethanolamine + CO2 | cytosol | 4.1.1.65 | SKB01263.1 | -
rxn10226_c0: isoheptadecanoyl-CDPdiacylglycerol-serine O-phosphatidyltransferase | CDP-1,2-diisoheptadecanoylglycerol + L-Serine → Diisoheptadecanoylphosphatidylserine + CMP + 2 H+ | cytosol | 2.7.8.8 | SKA76314.1 | -
rxn10232_c0: isoheptadecanoyl-phosphatidylserine decarboxylase | 2 H+ + Diisoheptadecanoylphosphatidylserine → Diisoheptadecanoylphosphatidylethanolamine + CO2 | cytosol | 4.1.1.65 | SKB01263.1 | -
rxn09211_c0: Phosphatidylserine syntase (n-C18:1) | L-Serine + CDP-1,2-dioctadec-11-enoylglycerol → phosphatidylserine dioctadec-11-enoyl + CMP + 2 H+ | cytosol | 2.7.8.8 | SKA76314.1 | -
rxn09203_c0: Phosphatidylserine decarboxylase (n-C18:1) | 2 H+ + phosphatidylserine dioctadec-11-enoyl → phosphatidylethanolamine dioctadec-11-enoyl + CO2 | cytosol | 4.1.1.65 | SKB01263.1 | -
rxn09208_c0: Phosphatidylserine syntase (n-C16:0) | L-Serine + CDP-1,2-dihexadecanoylglycerol → CMP + 2 H+ + phosphatidylserine dihexadecanoyl | cytosol | 2.7.8.8 | SKA76314.1 | -
rxn09200_c0: Phosphatidylserine decarboxylase (n-C16:0) | phosphatidylserine dihexadecanoyl + 2 H+ → CO2 + phosphatidylethanolamine dihexadecanoyl | cytosol | 4.1.1.65 | SKB01263.1 | -
rxn08119_c0: apolipoprotein N-acyltransferase (phosphatidylethanolamine, periplasm) | applipoprotein + phosphatidylethanolamine dihexadecanoyl ⇌ Lipoprotein + 2-Acyl-sn-glycero-3-phosphoethanolamine (n-C16:0) + H+ | cytosol | - | SKA97915.1 | -
rxn08120_c0: apolipoprotein N-acyltransferase (phosphatidylglycerol, periplasm) | Phosphatidylglycerol dihexadecanoyl + applipoprotein ⇌ 2-Acyl-sn-glycero-3-phosphoglycerol hexadecanoyl + H+ + Lipoprotein | cytosol | - | SKA97915.1 | -
rxn10260_c0: anteisoheptadecanoyl-CDPdiacylglycerol:sn-glycerol-3-phosphate 3-phosphatidyltransferase | Glycerol-3-phosphate + CDP-1,2-dianteisoheptadecanoylglycerol ⇌ Dianteisoheptadecanoylphosphatidylglycerophosphate + CMP | cytosol | 2.7.8.5 | SKB04180.1 or SKA98329.1 or SKA85940.1 | -
rxn10259_c0: isoheptadecanoyl-CDPdiacylglycerol:sn-glycerol-3-phosphate 3-phosphatidyltransferase | Glycerol-3-phosphate + CDP-1,2-diisoheptadecanoylglycerol ⇌ Diisoheptadecanoylphosphatidylglycerophosphate + CMP | cytosol | 2.7.8.5 | SKB04180.1 or SKA98329.1 or SKA85940.1 | -
rxn08549_c0: glycerol-3-phosphate acyltransferase (C16:0) | Palmitoyl-ACP + 2 H+ + Glycerol-3-phosphate → 1-hexadecanoyl-sn-glycerol 3-phosphate + ACP | cytosol | 2.3.1.15 | SKB07215.1 or SKA81994.1 | -
rxn10261_c0: isotetradecanoyl-CDPdiacylglycerol:sn-glycerol-3-phosphate 3-phosphatidyltransferase | Glycerol-3-phosphate + CDP-1,2-diisotetradecanoylglycerol ⇌ Diisotetradecanoylphosphatidylglycerophosphate + CMP | cytosol | 2.7.8.5 | SKB04180.1 or SKA98329.1 or SKA85940.1 | -
rxn09108_c0: Phosphatidylglycerol synthase (n-C12:0) | Glycerol-3-phosphate + CDP-1,2-didodecanoylglycerol ⇌ Phosphatidylglycerophosphate didodecanoyl + CMP | cytosol | 2.7.8.5 | SKB04180.1 or SKA98329.1 or SKA85940.1 | -
rxn09112_c0: Phosphatidylglycerol synthase (n-C16:1) | Glycerol-3-phosphate + CDP-1,2-dihexadec-9-enoylglycerol ⇌ Phosphatidylglycerophosphate dihexadec-9-enoyl + CMP | cytosol | 2.7.8.5 | SKB04180.1 or SKA98329.1 or SKA85940.1 | -
rxn08971_c0: NADH dehydrogenase (menaquinone-8 & 0 protons) | Menaquinone 8 + NADH + H+ → Menaquinol 8 + NAD | cytosol | 1.6.5.3 | SKA76788.1 or SKA86824.1 or SKA88567.1 | -
rxn08336_c0: dihydroorotic acid (menaquinone-8) | S-Dihydroorotate + Menaquinone 8 → Orotate + Menaquinol 8 | cytosol | 1.3.3.1 | SKA90566.1 | -
rxn05401_c0: 13-methyl-3-oxo-tetra-decanoyl-ACP:NADP+ oxidoreductase | 13-methyl-3-oxo-tetra-decanoyl-ACP + NADPH + H+ ⇌ 13-methyl-3-hydroxy-tetra-decanoyl-ACP + NADP | cytosol | 1.1.1.0 | SKA82092.1 or SKA86256.1 | -
rxn03264_c0: ATP:L-selenomethione S-adenosyltransferase | Selenomethionine + H2O + ATP → Se-Adenosylselenomethionine + Phosphate + PPi + H+ | cytosol | 2.5.1.6 | SKA98216.1 | -
rxn05418_c0: 8-methyl-3-oxo-nonanoyl-ACP:NADP+ oxidoreductase | 8-methyl-3-oxo-nonanoyl-ACP + NADPH + H+ ⇌ 8-methyl-3-hydroxy-nonanoyl-ACP + NADP | cytosol | 1.1.1.0 | SKA82092.1 or SKA86256.1 | -
rxn10060_c0: NAD kinase (dTTP) | TTP + NAD → dTDP + NADP + H+ | cytosol | 2.7.1.23 | SKB00708.1 | -
rxn10307_c0: palmitoyl-lipoteichoic acid synthesis (n=24), linked, N-acetylglucosamine substituted | Palmitoyllipoteichoic acid (n=24), linked, unsubstituted + 24 UDP-N-acetylglucosamine ⇌ Palmitoyllipoteichoic acid (n=24), linked, N-acetyl-D-glucosamine + 24 UDP | cytosol | 2.7.8.- | SKB05859.1 | -
rxn12638_c0: methionyl aminopeptidase | gly-pro-L + H2O → L-Proline + Glycine | cytosol | - | SKB06234.1 or SKA77023.1 | -
rxn02268_c0: (S)-2-methylbutanoyl-CoA:oxygen 2,3-oxidoreductase | 2 2-Methylbutyryl-CoA + O2 → 2 Tiglyl-CoA + 2 H2O | cytosol | 1.3.99.2 | SKB05235.1 or SKA86650.1 | -
rxn05248_c0: FACOAL150(anteiso) | fa4 + ATP + CoA → fa4coa + PPi + AMP | cytosol | 6.2.1.3 | SKA90490.1 or SKB07406.1 | -
rxn10222_c0: isotetradecanoyl-phosphatidate cytidylyltransferase | 1,2-diisotetradecanoyl-sn-glycerol 3-phosphate + CTP → PPi + H+ + CDP-1,2-diisotetradecanoylglycerol | cytosol | 2.7.7.41 | SKA99447.1 or SKA88284.1 | -
rxn08078_c0: N-Acetyl-D-glucosamine(anhydrous)N-Acetylmuramyl-tetrapeptide beta -1,4-N-acetylglucosaminidase | N-Acetyl-D-glucosamine(anhydrous)N-Acetylmuramyl-tetrapeptide + H2O ⇌ N-Acetyl-D-glucosamine + 1,6-anhydrous-N-Acetylmuramyl-tetrapeptide | cytosol | - | SKB08559.1 | -
rxn08124_c0: anhydrous-N-Acetylmuramyl-tetrapeptide amidase | H2O + 1,6-anhydrous-N-Acetylmuramyl-tetrapeptide ⇌ L-alanine-D-glutamate-meso-2,6-diaminoheptanedioate-D-alanine + 1,6-anhydrous-N-Acetylmuramate | cytosol | - | SKA92944.1 or SKA89332.1 or SKB05726.1 or SKB02244.1 or SKA91660.1 or SKB09161.1 or SKB00607.1 | -
rxn09360_c0: UDP-N-acetylmuramate:L-alanyl-gamma-D-glutamyl-meso-diaminopimelate-D-alanine ligase | UDP-MurNAc + L-alanine-D-glutamate-meso-2,6-diaminoheptanedioate-D-alanine + ATP → UDP-N-acetylmuramoyl-L-alanyl-D-gamma-glutamyl-meso-2,6-diaminopimelate-D-alanine + ADP + Phosphate + H+ | cytosol | - | SKA92260.1 | -
rxn08076_c0: N-Acetyl-D-glucosamine(anhydrous)N-Acetylmuramyl-tetrapeptide amidase | H2O + N-Acetyl-D-glucosamine(anhydrous)N-Acetylmuramyl-tetrapeptide ⇌ L-alanine-D-glutamate-meso-2,6-diaminoheptanedioate-D-alanine + N-Acetyl-D-glucosamine(anhydrous)N-Acetylmuramic acid | cytosol | - | SKA92944.1 or SKA89332.1 or SKB05726.1 or SKB02244.1 or SKA91660.1 or SKB09161.1 or SKB00607.1 | -
rxn08073_c0: N-Acetyl-D-glucosamine(anhydrous)N-Acetylmuramyl-tripeptide amidase | N-Acetyl-D-glucosamine(anhydrous)N-Acetylmuramyl-tripeptide + H2O ⇌ L-alanine-D-glutamate-meso-2,6-diaminoheptanedioate + N-Acetyl-D-glucosamine(anhydrous)N-Acetylmuramic acid | cytosol | - | SKA92944.1 or SKA89332.1 or SKB05726.1 or SKB02244.1 or SKA91660.1 or SKB09161.1 or SKB00607.1 | -
rxn08123_c0: anhydrous-N-Acetylmuramyl-tripeptide amidase | 1,6-anhydrous-N-Acetylmuramyl-tripeptide + H2O ⇌ 1,6-anhydrous-N-Acetylmuramate + L-alanine-D-glutamate-meso-2,6-diaminoheptanedioate | cytosol | - | SKA92944.1 or SKA89332.1 or SKB05726.1 or SKB02244.1 or SKA91660.1 or SKB09161.1 or SKB00607.1 | -
rxn08792_c0: lactate oxidation | L-Lactate + Ubiquinone-8 → Pyruvate + Ubiquinol-8 | cytosol | 1.1.2.3 | SKA80505.1 | -
rxn00460_c0: UTP:pyruvate 2-O-phosphotransferase | UTP + Pyruvate → UDP + Phosphoenolpyruvate + H+ | cytosol | 2.7.1.40 | SKB00811.1 | -